Cardiolipin Biosynthesis CL(a-13:0/18:2(9Z,11Z)/a-21:0/i-19:0)[rac] (SMP0406513)

Organism: Mus musculus
Category: Metabolite Pathway / Metabolic

Description:
Cardiolipin (CL) is an important component of the inner mitochondrial membrane where it constitutes about 20% of the total lipid composition. It is essential for the optimal function of numerous enzymes that are involved in mitochondrial energy metabolism (Wikipedia). Cardiolipin biosynthesis occurs mainly in the mitochondria, but there also exists an alternative synthesis route for CDP-diacylglycerol that takes place in the endoplasmic reticulum. This second route may supplement this pathway. All membrane-localized enzymes are coloured dark green in the image. First, dihydroxyacetone phosphate (or glycerone phosphate) from glycolysis is used by the cytosolic enzyme glycerol-3-phosphate dehydrogenase [NAD(+)] to synthesize sn-glycerol 3-phosphate. Second, the mitochondrial outer membrane enzyme glycerol-3-phosphate acyltransferase esterifies an acyl-group to the sn-1 position of sn-glycerol 3-phosphate to form 1-acyl-sn-glycerol 3-phosphate (lysophosphatidic acid or LPA). Third, the enzyme 1-acyl-sn-glycerol-3-phosphate acyltransferase converts LPA into phosphatidic acid (PA or 1,2-diacyl-sn-glycerol 3-phosphate) by esterifying an acyl-group to the sn-2 position of the glycerol backbone. PA is then transferred to the inner mitochondrial membrane to continue cardiolipin synthesis. Fourth, magnesium-dependent phosphatidate cytidylyltransferase catalyzes the conversion of PA into CDP-diacylglycerol. Fifth, CDP-diacylglycerol--glycerol-3-phosphate 3-phosphatidyltransferase synthesizes phosphatidylglycerophosphate (PGP). Sixth, phosphatidylglycerophosphatase and protein-tyrosine phosphatase dephosphorylates PGP to form phosphatidylglycerol (PG). Last, cardiolipin synthase catalyzes the synthesis of cardiolipin by transferring a phosphatidyl group from a second CDP-diacylglycerol to PG. It requires a divalent metal cation cofactor.

References:
PMID 3027100, PMID 3755721, PMID 3015943, PMID 1721057, PMID 16682971, PMID 16141072